One subsystem of Path2Models BMID000000140577, a genome-scale metabolic model of Muricauda ruestringensis (strain DSM 13258 / LMG 19739 / B1): 6 reactions and 7 genes.
The model assigns no subsystems; reactions are grouped by the KEGG pathway of their KEGG reaction, so a group may be only a fragment of its pathway. Arrows are two-way because the pipeline did not curate directions.

1. 4-aminobutanal:NAD+ 1-oxidoreductase, EC 1.2.1.-, 1.2.1.19, 1.2.1.3
   H2O + 4-ammoniobutanal + NAD(+) ⇌ 2 H(+) + NADH(2-) + 4-aminobutanoate  (intracellular)
   Genes: Murru_1167 or Murru_3186

2. 3-aminopropanal:NAD+ oxidoreductase, EC 1.2.1.-, 1.2.1.19, 1.2.1.3, 1.2.1.5, 1.2.1.8
   H2O + 3-ammoniopropanal + NAD(+) ⇌ 2 H(+) + NADH(2-) + beta-alanine zwitterion  (intracellular)
   Genes: Murru_1167 or Murru_3186

3. beta-alanine:2-oxoglutarate aminotransferase, EC 2.6.1.19, 2.6.1.55
   3-oxopropanoate + L-glutamate ⇌ beta-alanine zwitterion + 2-oxoglutarate  (intracellular)
   Genes: Murru_0581

4. (R)-Pantoate:beta-alanine ligase (AMP-forming), EC 6.3.2.1
   H(+) + diphosphate(3-) + AMP + (R)-pantothenate ⇌ beta-alanine zwitterion + ATP + (R)-pantoate  (intracellular)
   Genes: Murru_1075 or MetaCyc_GI6V_1089_MONOMER

5. L-aspartate 1-carboxy-lyase (beta-alanine-forming), EC 4.1.1.11, 4.1.1.15
   H(+) + L-aspartate(1-) ⇌ CO(2) + beta-alanine zwitterion  (intracellular)
   Genes: Murru_1074 or MetaCyc_GI6V_1088_MONOMER

6. L-Alanine:3-oxopropanoate aminotransferase, EC 2.6.1.18
   3-oxopropanoate + L-alanine zwitterion ⇌ beta-alanine zwitterion + pyruvate  (intracellular)
   Genes: Murru_0581

Subsystem: beta-Alanine metabolism